Chlorocyclohexane and chlorobenzene degradation in Campylobacter upsaliensis
Subsystem of 28080.85 (emmamglass/PATHGENN), a genome-scale metabolic model of Campylobacter upsaliensis. It holds 5 reactions and 2 genes.
The model file names no subsystems; reactions are grouped by the subsystem or pathway that their identifiers have in BiGG, VMH, KEGG or MetaCyc, so a group may be only a fragment of its pathway.
Identifiers like lgl:AO203_08880 are KEGG genes, often of other species, which seem to stand in for this genome's matching genes.

- trans-4-Carboxymethylenebut-2-en-4-olide + H2O <=> Maleylacetate + H+ in the cytosol. 4-carboxymethylenebut-2-en-4-olide lactonohydrolase (EC 3.1.1.45), encoded by lgl:AO203_08880 or xba:C7S18_18470.
- 4-Carboxymethylenebut-2-en-4-olide + H2O <=> H+ + Maleylacetate in the cytosol. 4-Carboxymethylenebut-2-en-4-olide lactonohydrolase (EC 3.1.1.45), encoded by lgl:AO203_08880 or xba:C7S18_18470.
- 2,5-Dichloro-carboxymethylenebut-2-en-4-olide + H2O => 2,5-Dichloro-4-oxohex-2-enedioate + H+ in the cytosol. 4-carboxymethylenebut-2-en-4-olide lactonohydrolase (EC 3.1.1.45), encoded by lgl:AO203_08880 or xba:C7S18_18470.
- 2,3,5-Trichlorodienelactone + H2O => 2,3,5-Trichloromaleylacetate + H+ in the cytosol. 2,3,5-trichlorodienelactone lactonohydrolase (EC 3.1.1.45), encoded by lgl:AO203_08880 or xba:C7S18_18470.
- Protoanemonin + H2O <=> cis-Acetylacrylate + H+ in the cytosol. Protoanemonin lactonohydrolase (EC 3.1.1.45), encoded by lgl:AO203_08880 or xba:C7S18_18470.